Drug metabolism - other enzymes in Neisseria gonorrhoeae
Subsystem of 485.9947 (emmamglass/Bacterial_Pathogens_GENRE_Database), a genome-scale metabolic model of Neisseria gonorrhoeae. It holds 5 reactions and 3 genes.
The model file names no subsystems; reactions are grouped by the subsystem or pathway that their identifiers have in BiGG, VMH, KEGG or MetaCyc, so a group may be only a fragment of its pathway.
Identifiers like nmp:NMBB_2352 are KEGG genes, often of other species, which seem to stand in for this genome's matching genes.

reaction | equation | compartment | EC | gene rule | PMID
6-Methylthiopurine 5'-Monophosphate Ribonucleotide:Diphosphate Phospho-D-Ribosyltransferase | 6-Methylmercaptopurine + PRPP ⇌ 6-Methylthioinosine-5'-monophosphate + PPi + H+ | cytosol | 2.4.2.8 | nmp:NMBB_2352 | -
6-Thioinosine 5'-Monophosphate:Diphosphate Phospho-D-Ribosyltransferase | Mercaptopurine + PRPP ⇌ 6-Thioinosine 5'-monophosphate + PPi + H+ | cytosol | 2.4.2.8 | nmp:NMBB_2352 | -
6-thioinosine 5'-monophosphate:NAD+ oxidoreductase | 6-Thioinosine 5'-monophosphate + H2O + NAD ⇌ 6-Thioxanthine 5'-monophosphate + NADH + H+ | cytosol | 1.1.1.205 | ngo:NGO0799 | -
6-Thioxanthine 5'-Monophosphate:L-Glutamine Amido-Ligase (Amp-Forming) | H2O + ATP + L-Glutamine + 6-Thioxanthine 5'-monophosphate ⇌ 6-Thioguanosine monophosphate + PPi + AMP + L-Glutamate + 3 H+ | cytosol | 6.3.5.2 | ngk:NGK_2643 | -
6-Thioguanosine Monophosphate:Diphosphate Phospho-D-Ribosyltransferase | Thioguanine + PRPP ⇌ 6-Thioguanosine monophosphate + PPi + H+ | cytosol | 2.4.2.8 | nmp:NMBB_2352 | -